A KEGG organism pathway
Organism: Thermomonas sp. XSG (Prokaryotes > Bacteria > other Gammaproteobacteria > Thermomonas)
Genes are placed on KEGG's reference pathway by orthology. The organism may not use every step.
Only part of this genome's gene assignments is listed here.

[Reactions]
  Succinate + Quinone => Fumarate + Hydroquinone. Quinone + Succinate <=> Hydroquinone + Fumarate (R02164, EC 1.3.5.1). Catalysed by succinate dehydrogenase cytochrome b subunit: sdhC (ICG51_002715); succinate dehydrogenase membrane anchor subunit: sdhD (ICG51_002716).
  Ubiquinone + NADH + H+ => Ubiquinol + NAD+. Ubiquinone + NADH + H+ + 4 H+ <=> Ubiquinol + NAD+ + 4 H+ (R11945, EC 7.1.1.2). Catalysed by NADH-quinone oxidoreductase subunit A: ICG51_000167; NADH-quinone oxidoreductase subunit D: ICG51_000164; NADH-quinone oxidoreductase subunit E: nuoE (ICG51_000163); NADH-quinone oxidoreductase subunit F: nuoF (ICG51_000162); NADH-quinone oxidoreductase subunit G: nuoG (ICG51_000161); NADH-quinone oxidoreductase subunit H: nuoH (ICG51_000160); NADH-quinone oxidoreductase subunit I: nuoI (ICG51_000159); NADH-quinone oxidoreductase subunit K: nuoK (ICG51_000157); NADH-quinone oxidoreductase subunit L: nuoL (ICG51_000156); NADH-quinone oxidoreductase subunit M: ICG51_000155; NADH-quinone oxidoreductase subunit N: nuoN (ICG51_000154).

[Other genes on the map]
  ccoN (ICG51_002282): cytochrome c oxidase cbb3-type subunit I [K00404; EC 7.1.1.9]
  ccoO (ICG51_002281): cytochrome c oxidase cbb3-type subunit II [K00405]
  ccoP (ICG51_002279): cytochrome c oxidase cbb3-type subunit III [K00406]
  petA (ICG51_000505): ubiquinol-cytochrome c reductase iron-sulfur subunit [K00411; EC 7.1.1.8]
  ppk1 (ICG51_002104): polyphosphate kinase [K00937; EC 2.7.4.1]
  atpB (ICG51_001967): F-type H+-transporting ATPase subunit a [K02108]
  ICG51_001969: F0F1 ATP synthase subunit B [K02109]
  atpE (ICG51_001968): F-type H+-transporting ATPase subunit c [K02110]
  atpD (ICG51_001973): F-type H+/Na+-transporting ATPase subunit beta [K02112; EC 7.1.2.2, 7.2.2.1]
  atpG (ICG51_001972): F-type H+-transporting ATPase subunit gamma [K02115]
  ICG51_000995: protoheme IX farnesyltransferase [K02257; EC 2.5.1.141]
  ctaD (ICG51_001003): cytochrome c oxidase subunit I [K02274; EC 7.1.1.9]
  coxB (ICG51_001004): cytochrome c oxidase subunit II [K02275; EC 7.1.1.9]
  ppk2 (ICG51_000841): polyphosphate kinase [K22468; EC 2.7.4.34]

Name of this pathway: Oxidative phosphorylation - Thermomonas sp. XSG
KEGG pathway thex00190
Class: Metabolism > Energy metabolism

[Modules complete in this genome]
  Cytochrome c oxidase, cbb3-type (M00156)
  NADH:quinone oxidoreductase, prokaryotes (M00144)
  Succinate dehydrogenase, prokaryotes (M00149)
  Cytochrome bc1 complex respiratory unit (M00151)
  Cytochrome c oxidase, prokaryotes (M00155)
  F-type ATPase, prokaryotes and chloroplasts (M00157)
